39950.6 (emmamglass/ProbioticsAndWomensHealth): genome-scale metabolic model of Dialister pneumosintes
File 39950.6.sbml in the GitHub repository emmamglass/ProbioticsAndWomensHealth.

The model has 683 reactions, 754 metabolites and 393 genes. Metabolites by compartment: cytosol 706, extracellular 48.
The model file names no subsystems; reactions are grouped by the subsystem or pathway that their identifiers have in BiGG, VMH, KEGG or MetaCyc, so a group may be only a fragment of its pathway.

Subsystems (reactions, genes):
- Reactions with no subsystem: 79, 44
- Purine metabolism: 64, 55
- Exchange and demand reactions: 49, 0
- Pyrimidine metabolism: 48, 39
- Transport: 42, 0
- Fatty acid biosynthesis: 33, 8
- Lipopolysaccharide biosynthesis: 17, 20
- Cysteine and methionine metabolism: 17, 21
- Arginine and proline metabolism: 14, 15
- One carbon pool by folate: 14, 9
- Folate biosynthesis: 14, 10
- Nicotinate and nicotinamide metabolism: 12, 15
- Phenylalanine, tyrosine and tryptophan biosynthesis: 12, 16
- Glycolysis / Gluconeogenesis: 12, 13
- Alanine, aspartate and glutamate metabolism: 12, 12
- Lysine biosynthesis: 12, 11
- Pentose phosphate pathway: 10, 12
- Pantothenate and CoA biosynthesis: 10, 6
- Terpenoid backbone biosynthesis: 10, 8
- Riboflavin metabolism: 9, 8
- Glycine, serine and threonine metabolism: 9, 12
- Thiamine metabolism: 9, 9
- Amino sugar and nucleotide sugar metabolism: 9, 8
- Ubiquinone and other terpenoid-quinone biosynthesis: 8, 9
- Porphyrin and chlorophyll metabolism: 7, 13
- Drug metabolism - other enzymes: 7, 6
- Glycerolipid metabolism: 7, 5
- Peptidoglycan biosynthesis: 6, 8
- Galactose metabolism: 6, 3
- Fatty Acid Degradation: 6, 3
- Methane metabolism: 5, 6
- Tryptophan metabolism: 5, 5
- Vitamin B6 metabolism: 5, 3
- Phenylalanine metabolism: 4, 10
- Selenocompound metabolism: 4, 11
- Nitrogen metabolism: 4, 5
- Glutathione metabolism: 4, 4
- Glycerophospholipid metabolism: 4, 6
- Carbon fixation in photosynthetic organisms: 3, 5
- Fructose and mannose metabolism: 3, 4
- D-Glutamine and D-glutamate metabolism: 3, 3
- Pyruvate metabolism: 3, 3
- Biotin metabolism: 3, 3
- fatty acid beta-oxidation II (peroxisome): 3, 2
- Valine, leucine and isoleucine degradation: 3, 4
- Chloroalkane and chloroalkene degradation: 3, 2
- Citrate cycle (TCA cycle): 3, 4
- D-Alanine metabolism: 2, 2
- Butirosin and neomycin biosynthesis: 2, 2
- Sulfur metabolism: 2, 3
- Arachidonic acid metabolism: 2, 2
- beta-Alanine metabolism: 2, 2
- Histidine metabolism: 2, 2
- Limonene and pinene degradation: 2, 2
- Glyoxylate and dicarboxylate metabolism: 2, 5
- Pentose and glucuronate interconversions: 2, 1
- Ascorbate and aldarate metabolism: 2, 2
- Propanoate metabolism: 2, 2
- Aminoacyl-tRNA biosynthesis: 2, 4
- Biosynthesis of unsaturated fatty acids: 1, 2
- Benzoate degradation: 1, 1
- molybdenum cofactor biosynthesis: 1, 2
- N-Glycan biosynthesis: 1, 2
- Phosphonate and phosphinate metabolism: 1, 2
- Caprolactam degradation: 1, 1
- Synthesis and degradation of ketone bodies: 1, 1
- Biosynthesis of ansamycins: 1, 2
- ribose phosphorylation: 1, 1
- Kdo transfer to lipid IVA III (Chlamydia): 1, 2
- enterobacterial common antigen biosynthesis: 1, 1
- superpathway of (Kdo)2-lipid A biosynthesis: 1, 1
- Styrene degradation: 1, 3
- Aminobenzoate degradation: 1, 3
- Phenylpropanoid biosynthesis: 1, 1
- Taurine and hypotaurine metabolism: 1, 1
- S-methyl-5'-thioadenosine degradation III: 1, 1
- glycerol degradation V: 1, 1
- Tyrosine metabolism: 1, 1
- Carbon fixation pathways in prokaryotes: 1, 0
- nitrogen fixation II (flavodoxin): 1, 0
- Tropane, piperidine and pyridine alkaloid biosynthesis: 1, 0
- nitrite-dependent anaerobic methane oxidation: 1, 0
- L-lysine biosynthesis I: 1, 0
- L-methionine biosynthesis IV (archaea): 1, 0
- L-lysine degradation IX: 1, 0
- nitrate reduction V (assimilatory): 1, 0
- assimilatory sulfate reduction II: 1, 0
- Valine, leucine and isoleucine biosynthesis: 1, 0
- L-lysine degradation XI (mammalian): 1, 0
- L-valine degradation I: 1, 0
- iron reduction and absorption: 1, 0
- hydrogen production I: 1, 0

Biomass reaction Biomass Reaction: 0.4 Protein biosynthesis + 0.15 RNA transcription + 0.05 DNA replication + 0.05 Lipid + 0.2 Cofactor Pool + 20 H2O + 20 ATP => Biomass + 20 ADP + 20 Phosphate